output_orthofinder_from_UTI89 (PaulineGHG/aucomana): chorismate biosynthesis from 3-dehydroquinate
Organism: an organism or community that the file does not name
5 reactions and 7 genes.

1. 3-dehydroquinate dehydratase (3-DEHYDROQUINATE-DEHYDRATASE-RXN)
   3-dehydroquinate <-> 3-dehydroshikimate + H2O  (cytosol)
   Genes: LF82_0143

2. putative oxidoreductase (SHIKIMATE-5-DEHYDROGENASE-RXN)
   H+ + 3-dehydroshikimate + NADPH -> shikimate + NADP+  (cytosol)
   Genes: (LF82_2870) or (LF82_0144)

3. shikimate kinase II (SHIKIMATE-KINASE-RXN)
   shikimate + ATP -> H+ + shikimate 3-phosphate + ADP  (cytosol)
   Genes: (LF82_0148) or (LF82_0149)

4. 3-phosphoshikimate 1-carboxyvinyltransferase (2.5.1.19-RXN)
   shikimate 3-phosphate + phosphoenolpyruvate <-> 5-enolpyruvoyl-shikimate 3-phosphate + phosphate  (cytosol)
   Genes: LF82_0140

5. chorismate synthase (CHORISMATE-SYNTHASE-RXN)
   5-enolpyruvoyl-shikimate 3-phosphate -> chorismate + phosphate  (cytosol)
   Genes: LF82_0142